# Nucleotide metabolism - Campylobacter ureolyticus
KEGG pathway cure01232
Organism: Campylobacter ureolyticus (Prokaryotes > Bacteria > Campylobacterota > Campylobacter)
Projected from a reference pathway through KEGG orthologs, so not all of it need apply to this organism.
Class: Pathway map

Deoxyribonucleotide biosynthesis, ADP/GDP/CDP/UDP => dATP/dGTP/dCTP/dUTP (module M00053, complete in this genome):
1) ADP => dADP. dADP + Thioredoxin disulfide + H2O <=> Thioredoxin + ADP (R02017, EC 1.17.4.1). Catalysed by ribonucleoside-diphosphate reductase alpha chain: nrdA (CUREO_0041); ribonucleoside-diphosphate reductase beta chain: nrdB (CUREO_0035).
2) dADP <=> dATP. ATP + dADP <=> ADP + dATP (R01137, EC 2.7.4.6). Catalysed by nucleoside-diphosphate kinase: ndk (CUREO_0158).
3) New starting compound: GDP => dGDP. dGDP + Thioredoxin disulfide + H2O <=> GDP + Thioredoxin (R02019, EC 1.17.4.1). Catalysed by ribonucleoside-diphosphate reductase alpha chain: nrdA; ribonucleoside-diphosphate reductase beta chain: nrdB.
4) dGDP <=> dGTP. ATP + dGDP <=> ADP + dGTP (R01857, EC 2.7.4.6). Catalysed by nucleoside-diphosphate kinase: ndk.
5) New starting compound: CDP => dCDP. dCDP + Thioredoxin disulfide + H2O <=> Thioredoxin + CDP (R02024, EC 1.17.4.1). Catalysed by ribonucleoside-diphosphate reductase alpha chain: nrdA; ribonucleoside-diphosphate reductase beta chain: nrdB.
6) dCDP <=> dCTP. ATP + dCDP <=> ADP + dCTP (R02326, EC 2.7.4.6). Catalysed by nucleoside-diphosphate kinase: ndk.
7) New starting compound: UDP <=> dUDP. dUDP + Thioredoxin disulfide + H2O <=> Thioredoxin + UDP (R02018, EC 1.17.4.1). Catalysed by ribonucleoside-diphosphate reductase alpha chain: nrdA; ribonucleoside-diphosphate reductase beta chain: nrdB.
8) dUDP <=> dUTP. ATP + dUDP <=> ADP + dUTP (R02331, EC 2.7.4.6). Catalysed by nucleoside-diphosphate kinase: ndk.

Guanine ribonucleotide biosynthesis, IMP => GDP,GTP (module M00050, complete in this genome):
1) IMP => Xanthosine 5'-phosphate. IMP + NAD+ + H2O <=> Xanthosine 5'-phosphate + NADH + H+ (R01130, EC 1.1.1.205). Catalysed by IMP dehydrogenase: guaB (CUREO_0301).
2) Xanthosine 5'-phosphate => GMP. ATP + Xanthosine 5'-phosphate + Ammonia <=> AMP + Diphosphate + GMP (R01230, EC 6.3.5.2). Catalysed by GMP synthase (glutamine-hydrolysing): guaA (CUREO_0332). Alternatively: ATP + Xanthosine 5'-phosphate + L-Glutamine + H2O <=> AMP + Diphosphate + GMP + L-Glutamate (R01231, EC 6.3.5.2). Catalysed by GMP synthase (glutamine-hydrolysing): guaA.
3) GMP <=> GDP. ATP + GMP <=> ADP + GDP (R00332, EC 2.7.4.8). Catalysed by guanylate kinase: gmk (CUREO_1305).
4) GDP <=> GTP. ATP + GDP <=> ADP + GTP (R00330, EC 2.7.4.6). Catalysed by nucleoside-diphosphate kinase: ndk.

Pyrimidine ribonucleotide biosynthesis, UMP => UDP/UTP,CDP/CTP (module M00052, complete in this genome):
1) UMP <=> UDP. ATP + UMP <=> ADP + UDP (R00158, EC 2.7.4.22). Catalysed by uridylate kinase: pyrH (CUREO_0946).
2) UDP <=> UTP. ATP + UDP <=> ADP + UTP (R00156, EC 2.7.4.6). Catalysed by nucleoside-diphosphate kinase: ndk.
3) UTP => CTP. ATP + UTP + Ammonia <=> ADP + Orthophosphate + CTP (R00571, EC 6.3.4.2). Catalysed by CTP synthase: pyrG (CUREO_0031). Alternatively: ATP + UTP + L-Glutamine + H2O <=> ADP + Orthophosphate + CTP + L-Glutamate (R00573, EC 6.3.4.2). Catalysed by CTP synthase: pyrG.
4) CTP <=> CDP. ATP + CDP <=> ADP + CTP (R00570, EC 2.7.4.6). Catalysed by nucleoside-diphosphate kinase: ndk.

Adenine ribonucleotide biosynthesis, IMP => ADP,ATP (module M00049, complete in this genome):
1) IMP => N6-(1,2-Dicarboxyethyl)-AMP. GTP + IMP + L-Aspartate <=> GDP + Orthophosphate + N6-(1,2-Dicarboxyethyl)-AMP (R01135, EC 6.3.4.4). Catalysed by adenylosuccinate synthase: purA (CUREO_0496).
2) N6-(1,2-Dicarboxyethyl)-AMP => AMP. N6-(1,2-Dicarboxyethyl)-AMP <=> Fumarate + AMP (R01083, EC 4.3.2.2). Catalysed by adenylosuccinate lyase: purB (CUREO_0042).
3) AMP <=> ADP. ATP + AMP <=> 2 ADP (R00127, EC 2.7.4.3). Catalysed by adenylate kinase: adk (CUREO_0935).
4) ADP <=> ATP. ATP + NDP <=> ADP + Nucleoside triphosphate (R00331, EC 2.7.4.6). Catalysed by nucleoside-diphosphate kinase: ndk.

Pyrimidine deoxyribonucleotide biosynthesis, UDP => dTTP (module M00938, partly present):
1) UDP <=> dUDP. Reaction R02018 (nrdA, nrdB), as in step 7 of module M00053.
2) dUDP <=> dUTP. Reaction R02331 (ndk), as in step 8 of module M00053.
3) dUTP => dUMP. Reaction R02100. No gene is listed for this step.
4) dUMP => dTMP. 5,10-Methylenetetrahydrofolate + dUMP + NADPH + H+ <=> Tetrahydrofolate + dTMP + NADP+ (R06613, EC 2.1.1.148). Catalysed by thymidylate synthase (FAD): thyX (CUREO_1669).
5) dTMP => dTDP. ATP + dTMP <=> ADP + dTDP (R02094, EC 2.7.4.9). Catalysed by dTMP kinase: tmk (CUREO_0619).
6) dTDP <=> dTTP. ATP + dTDP <=> ADP + dTTP (R02093, EC 2.7.4.6). Catalysed by nucleoside-diphosphate kinase: ndk.

Adenine ribonucleotide degradation, AMP => Urate (module M00958, partly present):
1) AMP => IMP. Reaction R00181. No gene is listed for this step.
2) IMP => Inosine. IMP + H2O <=> Inosine + Orthophosphate (R01126, EC 3.1.3.5). Catalysed by 5'/3'-nucleotidase: surE (CUREO_1584).
3) From the substrate of step 1: AMP => Adenosine. AMP + H2O <=> Adenosine + Orthophosphate (R00183, EC 3.1.3.5). Catalysed by 5'/3'-nucleotidase: surE.
4) Adenosine => Inosine. Adenosine + H2O <=> Inosine + Ammonia (R01560, EC 3.5.4.4). Catalysed by purine-nucleoside/S-methyl-5'-thioadenosine phosphorylase / adenosine deaminase: CUREO_1310.
5) Inosine <=> Hypoxanthine. Inosine + Orthophosphate <=> Hypoxanthine + alpha-D-Ribose 1-phosphate (R01863, EC 2.4.2.1). Catalysed by purine-nucleoside/S-methyl-5'-thioadenosine phosphorylase / adenosine deaminase: CUREO_1310.
6) Hypoxanthine => Xanthine. Reaction R01768 or R01769. No gene is listed for this step.
7) Xanthine => Urate. Reaction R02103 or R02107. No gene is listed for this step.

Guanine ribonucleotide degradation, GMP => Urate (module M00959, partly present):
1) GMP => Guanosine. GMP + H2O <=> Guanosine + Orthophosphate (R01227, EC 3.1.3.5). Catalysed by 5'/3'-nucleotidase: surE.
2) Guanosine <=> Guanine. Guanosine + Orthophosphate <=> Guanine + alpha-D-Ribose 1-phosphate (R02147, EC 2.4.2.1). Catalysed by purine-nucleoside/S-methyl-5'-thioadenosine phosphorylase / adenosine deaminase: CUREO_1310.
3) Guanine => Xanthine. Reaction R01676. No gene is listed for this step.
4) Xanthine => Urate. Reaction R02103 or R02107. No gene is listed for this step.

Further reactions:
  Adenine <=> AMP. AMP + Diphosphate <=> Adenine + 5-Phospho-alpha-D-ribose 1-diphosphate (R00190, EC 2.4.2.7). Catalysed by adenine phosphoribosyltransferase: apt (CUREO_1188).
  dGMP => Deoxyguanosine. dGMP + H2O <=> Deoxyguanosine + Orthophosphate (R01968, EC 3.1.3.5). Catalysed by 5'/3'-nucleotidase: surE.
  Guanine => GMP. GMP + Diphosphate <=> Guanine + 5-Phospho-alpha-D-ribose 1-diphosphate (R01229, EC 2.4.2.22). Catalysed by xanthine phosphoribosyltransferase: CUREO_1049.
  dGMP <=> dGDP. ATP + dGMP <=> ADP + dGDP (R02090, EC 2.7.4.8). Catalysed by guanylate kinase: gmk.
  Uracil => UMP. UMP + Diphosphate <=> Uracil + 5-Phospho-alpha-D-ribose 1-diphosphate (R00966, EC 2.4.2.9). Catalysed by uracil phosphoribosyltransferase: upp (CUREO_0234).
  UMP => Uridine. UMP + H2O <=> Uridine + Orthophosphate (R00963, EC 3.1.3.5). Catalysed by 5'/3'-nucleotidase: surE.
  CMP => Cytidine. CMP + H2O <=> Cytidine + Orthophosphate (R00511, EC 3.1.3.5). Catalysed by 5'/3'-nucleotidase: surE.
  dUMP => dUDP. ATP + dUMP <=> ADP + dUDP (R02098, EC 2.7.4.9). Catalysed by dTMP kinase: tmk.
  dUMP => Deoxyuridine. dUMP + H2O <=> Deoxyuridine + Orthophosphate (R02102, EC 3.1.3.5). Catalysed by 5'/3'-nucleotidase: surE.
  dCMP => Deoxycytidine. dCMP + H2O <=> Deoxycytidine + Orthophosphate (R01664, EC 3.1.3.5). Catalysed by 5'/3'-nucleotidase: surE.
  dCTP => dUTP. dCTP + H2O <=> dUTP + Ammonia (R02325, EC 3.5.4.13). Catalysed by dCTP deaminase: dcd (CUREO_0209).
  dTMP => Thymidine. dTMP + H2O <=> Thymidine + Orthophosphate (R01569, EC 3.1.3.5). Catalysed by 5'/3'-nucleotidase: surE.
  dTTP => dTMP. dTTP + H2O <=> dTMP + Diphosphate (R11323, EC 3.6.1.-). Catalysed by nucleoside triphosphate pyrophosphatase: maf (CUREO_0585).
  Adenosine <=> Adenine. Adenosine + Orthophosphate <=> Adenine + alpha-D-Ribose 1-phosphate (R01561, EC 2.4.2.1). Catalysed by purine-nucleoside/S-methyl-5'-thioadenosine phosphorylase / adenosine deaminase: CUREO_1310.
  Xanthine => Xanthosine 5'-phosphate. Xanthosine 5'-phosphate + Diphosphate <=> Xanthine + 5-Phospho-alpha-D-ribose 1-diphosphate (R02142, EC 2.4.2.22). Catalysed by xanthine phosphoribosyltransferase: CUREO_1049.
  Xanthosine 5'-phosphate => Xanthosine. Xanthosine 5'-phosphate + H2O <=> Xanthosine + Orthophosphate (R02719, EC 3.1.3.5). Catalysed by 5'/3'-nucleotidase: surE.
  ATP => dATP. ATP + Formate <=> dATP + CO2 + H2O (R11634, EC 1.1.98.6). Catalysed by ribonucleoside-triphosphate reductase (formate): nrdD2 (CUREO_0038).
  GTP => dGTP. GTP + Formate <=> dGTP + CO2 + H2O (R11633, EC 1.1.98.6). Catalysed by ribonucleoside-triphosphate reductase (formate): nrdD2.
  UTP => UMP. UTP + H2O <=> UMP + Diphosphate (R00662, EC 3.6.1.-). Catalysed by nucleoside triphosphate pyrophosphatase: maf.
  UTP => dUTP. UTP + Formate <=> dUTP + CO2 + H2O (R11635, EC 1.1.98.6). Catalysed by ribonucleoside-triphosphate reductase (formate): nrdD2.
  CTP => CMP. CTP + H2O <=> CMP + Diphosphate (R00515, EC 3.6.1.-). Catalysed by nucleoside triphosphate pyrophosphatase: maf.
  CTP => dCTP. CTP + Formate <=> dCTP + CO2 + H2O (R11636, EC 1.1.98.6). Catalysed by ribonucleoside-triphosphate reductase (formate): nrdD2.
  XTP => Xanthosine 5'-phosphate. XTP + H2O <=> Xanthosine 5'-phosphate + Diphosphate (R02720, EC 3.6.1.66). Catalysed by XTP/dITP diphosphohydrolase: CUREO_0448.
  dIDP <=> dITP. ATP + dIDP <=> ADP + dITP (R03530, EC 2.7.4.6). Catalysed by nucleoside-diphosphate kinase: ndk.
  dITP => 2'-Deoxyinosine 5'-phosphate. dITP + H2O <=> 2'-Deoxyinosine 5'-phosphate + Diphosphate (R03531, EC 3.6.1.66). Catalysed by XTP/dITP diphosphohydrolase: CUREO_0448.
  2'-Deoxyinosine 5'-phosphate => Deoxyinosine. 2'-Deoxyinosine 5'-phosphate + H2O <=> Deoxyinosine + Orthophosphate (R12958, EC 3.1.3.5). Catalysed by 5'/3'-nucleotidase: surE.
  IDP <=> ITP. ATP + IDP <=> ADP + ITP (R00722, EC 2.7.4.6). Catalysed by nucleoside-diphosphate kinase: ndk.
  dAMP <=> dADP. ATP + dAMP <=> ADP + dADP (R01547, EC 2.7.4.3). Catalysed by adenylate kinase: adk.
  dAMP => Deoxyadenosine. dAMP + H2O <=> Deoxyadenosine + Orthophosphate (R02088, EC 3.1.3.5). Catalysed by 5'/3'-nucleotidase: surE.

Modules complete in this genome:
  Adenine ribonucleotide biosynthesis, IMP => ADP,ATP (M00049)
  Guanine ribonucleotide biosynthesis, IMP => GDP,GTP (M00050)
  Pyrimidine ribonucleotide biosynthesis, UMP => UDP/UTP,CDP/CTP (M00052)
  Deoxyribonucleotide biosynthesis, ADP/GDP/CDP/UDP => dATP/dGTP/dCTP/dUTP (M00053)
